P3_F11 (Mvgnu/glyclact): Pentose phosphate pathway
Organism: an organism or community that the file does not name
10 reactions and 11 genes.
The model file names no subsystems; reactions are grouped by the subsystem or pathway that their identifiers have in BiGG, VMH, KEGG or MetaCyc, so a group may be only a fragment of its pathway.

1. 2-dehydro-3-deoxy-phosphogluconate aldolase (EDA), EC 4.1.2.14, 4.1.2.55
   2-Dehydro-3-deoxy-D-gluconate 6-phosphate -> Glyceraldehyde 3-phosphate + Pyruvate  (cytosol)
   Genes: GDKLPKPP_02995

2. Transaldolase (TALA), EC 2.2.1.2
   Glyceraldehyde 3-phosphate + Sedoheptulose 7-phosphate <-> D-Erythrose 4-phosphate + D-Fructose 6-phosphate  (cytosol)
   Genes: GDKLPKPP_02885

3. Transketolase (TKT2), EC 2.2.1.1
   D-Erythrose 4-phosphate + D-Xylulose 5-phosphate <-> D-Fructose 6-phosphate + Glyceraldehyde 3-phosphate  (cytosol)
   Genes: GDKLPKPP_01350 or GDKLPKPP_01351 or GDKLPKPP_03591 or (GDKLPKPP_01350 and GDKLPKPP_01351)

4. Transketolase (TKT1), EC 2.2.1.1
   Alpha-D-Ribose 5-phosphate + D-Xylulose 5-phosphate <-> Glyceraldehyde 3-phosphate + Sedoheptulose 7-phosphate  (cytosol)
   Genes: GDKLPKPP_01350 or GDKLPKPP_01351 or GDKLPKPP_03591 or (GDKLPKPP_01350 and GDKLPKPP_01351)

5. Glucose 6-phosphate dehydrogenase (G6PDH2r), EC 1.1.1.363, 1.1.1.49
   D-Glucose 6-phosphate + NADP+ <-> 6-phospho-D-glucono-1,5-lactone + H+ + NADPH  (cytosol)
   Genes: GDKLPKPP_01547

6. 6-phosphogluconolactonase (PGL), EC 3.1.1.31
   6-phospho-D-glucono-1,5-lactone + H2O -> 6-Phospho-D-gluconate + H+  (cytosol)
   Genes: GDKLPKPP_01166

7. Phosphogluconate dehydrogenase (GND), EC 1.1.1.351, 1.1.1.44
   6-Phospho-D-gluconate + NADP+ -> CO2 + NADPH + D-Ribulose 5-phosphate  (cytosol)
   Genes: GDKLPKPP_01539

8. Ribulose 5-phosphate 3-epimerase (RPE), EC 5.1.3.1
   D-Ribulose 5-phosphate <-> D-Xylulose 5-phosphate  (cytosol)
   Genes: GDKLPKPP_00233

9. Ribose-5-phosphate isomerase (RPI), EC 5.3.1.6
   Alpha-D-Ribose 5-phosphate <-> D-Ribulose 5-phosphate  (cytosol)
   Genes: GDKLPKPP_02902

10. Glucose 6 phosphate isomerase (G6PI), EC 5.1.3.15, 5.3.1.9
   D-Glucose 6-phosphate <-> Beta D glucose 6 phosphate  (cytosol)
   Genes: GDKLPKPP_01637